Pathway: Fatty acid biosynthesis - Paraburkholderia phytofirmans OLGA172
KEGG pathway buz00061
Organism: Paraburkholderia phytofirmans OLGA172 (Prokaryotes > Bacteria > Betaproteobacteria > Paraburkholderia)
The steps and any description are KEGG's general ones. This genome's genes are matched to them by orthology.
Class: Metabolism > Lipid metabolism

Fatty acid biosynthesis, elongation (module M00083, complete in this genome):
1) Acetyl-[acyl-carrier protein] + Malonyl-[acyl-carrier protein] => Acetoacetyl-[acp]. Acetyl-[acyl-carrier protein] + Malonyl-[acyl-carrier protein] <=> Acetoacetyl-[acp] + CO2 + Acyl-carrier protein (R04355, EC 2.3.1.179, 2.3.1.41). Catalysed by 3-oxoacyl-[acyl-carrier-protein] synthase I: AYM40_15340, AYM40_15360; 3-oxoacyl-[acyl-carrier-protein] synthase II: AYM40_14685, AYM40_15345.
2) Acetoacetyl-[acp] <=> (3R)-3-Hydroxybutanoyl-[acyl-carrier protein]. (3R)-3-Hydroxybutanoyl-[acyl-carrier protein] + NADP+ <=> Acetoacetyl-[acp] + NADPH + H+ (R04533, EC 1.1.1.100). Catalysed by 3-oxoacyl-[acyl-carrier protein] reductase: fabG (AYM40_14695), AYM40_05870, fabG (AYM40_04085), fabG (AYM40_15350), AYM40_33975, AYM40_04985, AYM40_28310, AYM40_33570.
3) (3R)-3-Hydroxybutanoyl-[acyl-carrier protein] <=> But-2-enoyl-[acyl-carrier protein]. (3R)-3-Hydroxybutanoyl-[acyl-carrier protein] <=> But-2-enoyl-[acyl-carrier protein] + H2O (R04428, EC 4.2.1.59). Catalysed by 3-hydroxyacyl-[acyl-carrier-protein] dehydratase: fabZ (AYM40_12665).
4) But-2-enoyl-[acyl-carrier protein] <=> Butyryl-[acp]. Butyryl-[acp] + NAD+ <=> But-2-enoyl-[acyl-carrier protein] + NADH + H+ (R04429, EC 1.3.1.9). Catalysed by enoyl-[acyl-carrier protein] reductase I: AYM40_36450; enoyl-[acyl-carrier protein] reductase / trans-2-enoyl-CoA reductase (NAD+): AYM40_10645. Alternatively: Butyryl-[acp] + NADP+ <=> But-2-enoyl-[acyl-carrier protein] + NADPH + H+ (R04430, EC 1.3.1.10). Catalysed by enoyl-[acyl-carrier protein] reductase I: AYM40_36450.
5) Butyryl-[acp] + Malonyl-[acyl-carrier protein] => 3-Oxohexanoyl-[acp]. Butyryl-[acp] + Malonyl-[acyl-carrier protein] <=> 3-Oxohexanoyl-[acp] + CO2 + Acyl-carrier protein (R04952, EC 2.3.1.179, 2.3.1.41). Catalysed by 3-oxoacyl-[acyl-carrier-protein] synthase I: AYM40_15340, AYM40_15360; 3-oxoacyl-[acyl-carrier-protein] synthase II: AYM40_14685, AYM40_15345.
6) 3-Oxohexanoyl-[acp] <=> (3R)-3-Hydroxyhexanoyl-[acyl-carrier protein]. (3R)-3-Hydroxyhexanoyl-[acyl-carrier protein] + NADP+ <=> 3-Oxohexanoyl-[acp] + NADPH + H+ (R04953, EC 1.1.1.100). Catalysed by 3-oxoacyl-[acyl-carrier protein] reductase: fabG, AYM40_05870, AYM40_33975, AYM40_04985, AYM40_28310, AYM40_33570.
7) (3R)-3-Hydroxyhexanoyl-[acyl-carrier protein] <=> trans-Hex-2-enoyl-[acp]. (3R)-3-Hydroxyhexanoyl-[acyl-carrier protein] <=> trans-Hex-2-enoyl-[acp] + H2O (R04954, EC 4.2.1.59). Catalysed by 3-hydroxyacyl-[acyl-carrier-protein] dehydratase: fabZ.
8) trans-Hex-2-enoyl-[acp] <=> Hexanoyl-[acp]. Hexanoyl-[acp] + NAD+ <=> trans-Hex-2-enoyl-[acp] + NADH + H+ (R04955, EC 1.3.1.9). Catalysed by enoyl-[acyl-carrier protein] reductase I: AYM40_36450; enoyl-[acyl-carrier protein] reductase / trans-2-enoyl-CoA reductase (NAD+): AYM40_10645. Alternatively: Hexanoyl-[acp] + NADP+ <=> trans-Hex-2-enoyl-[acp] + NADPH + H+ (R04956, EC 1.3.1.10). Catalysed by enoyl-[acyl-carrier protein] reductase I: AYM40_36450.
9) Hexanoyl-[acp] + Malonyl-[acyl-carrier protein] => 3-Oxooctanoyl-[acp]. Hexanoyl-[acp] + Malonyl-[acyl-carrier protein] <=> 3-Oxooctanoyl-[acp] + CO2 + Acyl-carrier protein (R04957, EC 2.3.1.179, 2.3.1.41). Catalysed by 3-oxoacyl-[acyl-carrier-protein] synthase I: AYM40_15340, AYM40_15360; 3-oxoacyl-[acyl-carrier-protein] synthase II: AYM40_14685, AYM40_15345.
10) 3-Oxooctanoyl-[acp] <=> (3R)-3-Hydroxyoctanoyl-[acyl-carrier protein]. (3R)-3-Hydroxyoctanoyl-[acyl-carrier protein] + NADP+ <=> 3-Oxooctanoyl-[acp] + NADPH + H+ (R04536, EC 1.1.1.100). Catalysed by 3-oxoacyl-[acyl-carrier protein] reductase: fabG, AYM40_05870, AYM40_33975, AYM40_04985, AYM40_28310, AYM40_33570.
11) (3R)-3-Hydroxyoctanoyl-[acyl-carrier protein] <=> trans-Oct-2-enoyl-[acp]. (3R)-3-Hydroxyoctanoyl-[acyl-carrier protein] <=> trans-Oct-2-enoyl-[acp] + H2O (R04537, EC 4.2.1.59). Catalysed by 3-hydroxyacyl-[acyl-carrier-protein] dehydratase: fabZ.
12) trans-Oct-2-enoyl-[acp] <=> Octanoyl-[acp]. Octanoyl-[acp] + NAD+ <=> trans-Oct-2-enoyl-[acp] + NADH + H+ (R04958, EC 1.3.1.9). Catalysed by enoyl-[acyl-carrier protein] reductase I: AYM40_36450; enoyl-[acyl-carrier protein] reductase / trans-2-enoyl-CoA reductase (NAD+): AYM40_10645. Alternatively: Octanoyl-[acp] + NADP+ <=> trans-Oct-2-enoyl-[acp] + NADPH + H+ (R04959, EC 1.3.1.10). Catalysed by enoyl-[acyl-carrier protein] reductase I: AYM40_36450.
13) Octanoyl-[acp] + Malonyl-[acyl-carrier protein] => 3-Oxodecanoyl-[acp]. Octanoyl-[acp] + Malonyl-[acyl-carrier protein] <=> 3-Oxodecanoyl-[acp] + CO2 + Acyl-carrier protein (R04960, EC 2.3.1.179, 2.3.1.41). Catalysed by 3-oxoacyl-[acyl-carrier-protein] synthase I: AYM40_15340, AYM40_15360; 3-oxoacyl-[acyl-carrier-protein] synthase II: AYM40_14685, AYM40_15345.
14) 3-Oxodecanoyl-[acp] <=> (3R)-3-Hydroxydecanoyl-[acyl-carrier protein]. (3R)-3-Hydroxydecanoyl-[acyl-carrier protein] + NADP+ <=> 3-Oxodecanoyl-[acp] + NADPH (R04534, EC 1.1.1.100). Catalysed by 3-oxoacyl-[acyl-carrier protein] reductase: fabG, AYM40_05870, AYM40_33975, AYM40_04985, AYM40_28310, AYM40_33570.
15) (3R)-3-Hydroxydecanoyl-[acyl-carrier protein] <=> trans-Dec-2-enoyl-[acp]. (3R)-3-Hydroxydecanoyl-[acyl-carrier protein] <=> trans-Dec-2-enoyl-[acp] + H2O (R04535, EC 4.2.1.59). Catalysed by 3-hydroxyacyl-[acyl-carrier-protein] dehydratase: fabZ.
16) trans-Dec-2-enoyl-[acp] <=> Decanoyl-[acp]. Decanoyl-[acp] + NAD+ <=> trans-Dec-2-enoyl-[acp] + NADH + H+ (R04961, EC 1.3.1.9). Catalysed by enoyl-[acyl-carrier protein] reductase I: AYM40_36450; enoyl-[acyl-carrier protein] reductase / trans-2-enoyl-CoA reductase (NAD+): AYM40_10645. Alternatively: Decanoyl-[acp] + NADP+ <=> trans-Dec-2-enoyl-[acp] + NADPH + H+ (R04962, EC 1.3.1.10). Catalysed by enoyl-[acyl-carrier protein] reductase I: AYM40_36450.
17) Decanoyl-[acp] + Malonyl-[acyl-carrier protein] => 3-Oxododecanoyl-[acp]. Decanoyl-[acp] + Malonyl-[acyl-carrier protein] <=> 3-Oxododecanoyl-[acp] + CO2 + Acyl-carrier protein (R04963, EC 2.3.1.179, 2.3.1.41). Catalysed by 3-oxoacyl-[acyl-carrier-protein] synthase I: AYM40_15340, AYM40_15360; 3-oxoacyl-[acyl-carrier-protein] synthase II: AYM40_14685, AYM40_15345.
18) 3-Oxododecanoyl-[acp] <=> (3R)-3-Hydroxydodecanoyl-[acyl-carrier protein]. (3R)-3-Hydroxydodecanoyl-[acyl-carrier protein] + NADP+ <=> 3-Oxododecanoyl-[acp] + NADPH + H+ (R04964, EC 1.1.1.100). Catalysed by 3-oxoacyl-[acyl-carrier protein] reductase: fabG, AYM40_05870, AYM40_33975, AYM40_04985, AYM40_28310, AYM40_33570.
19) (3R)-3-Hydroxydodecanoyl-[acyl-carrier protein] <=> trans-Dodec-2-enoyl-[acp]. (3R)-3-Hydroxydodecanoyl-[acyl-carrier protein] <=> trans-Dodec-2-enoyl-[acp] + H2O (R04965, EC 4.2.1.59). Catalysed by 3-hydroxyacyl-[acyl-carrier-protein] dehydratase: fabZ.
20) trans-Dodec-2-enoyl-[acp] <=> Dodecanoyl-[acyl-carrier protein]. Dodecanoyl-[acyl-carrier protein] + NAD+ <=> trans-Dodec-2-enoyl-[acp] + NADH + H+ (R04724, EC 1.3.1.9). Catalysed by enoyl-[acyl-carrier protein] reductase I: AYM40_36450; enoyl-[acyl-carrier protein] reductase / trans-2-enoyl-CoA reductase (NAD+): AYM40_10645. Alternatively: Dodecanoyl-[acyl-carrier protein] + NADP+ <=> trans-Dodec-2-enoyl-[acp] + NADPH + H+ (R04725, EC 1.3.1.10). Catalysed by enoyl-[acyl-carrier protein] reductase I: AYM40_36450.
21) Dodecanoyl-[acyl-carrier protein] + Malonyl-[acyl-carrier protein] => 3-Oxotetradecanoyl-[acp]. Dodecanoyl-[acyl-carrier protein] + Malonyl-[acyl-carrier protein] <=> 3-Oxotetradecanoyl-[acp] + CO2 + Acyl-carrier protein (R04726, EC 2.3.1.179, 2.3.1.41). Catalysed by 3-oxoacyl-[acyl-carrier-protein] synthase I: AYM40_15340, AYM40_15360; 3-oxoacyl-[acyl-carrier-protein] synthase II: AYM40_14685, AYM40_15345.
22) 3-Oxotetradecanoyl-[acp] <=> (3R)-3-Hydroxytetradecanoyl-[acyl-carrier protein]. (3R)-3-Hydroxytetradecanoyl-[acyl-carrier protein] + NADP+ <=> 3-Oxotetradecanoyl-[acp] + NADPH + H+ (R04566, EC 1.1.1.100). Catalysed by 3-oxoacyl-[acyl-carrier protein] reductase: fabG, AYM40_05870, AYM40_33975, AYM40_04985, AYM40_28310, AYM40_33570.
23) (3R)-3-Hydroxytetradecanoyl-[acyl-carrier protein] <=> trans-Tetradec-2-enoyl-[acp]. (3R)-3-Hydroxytetradecanoyl-[acyl-carrier protein] <=> trans-Tetradec-2-enoyl-[acp] + H2O (R04568, EC 4.2.1.59). Catalysed by 3-hydroxyacyl-[acyl-carrier-protein] dehydratase: fabZ.
24) trans-Tetradec-2-enoyl-[acp] <=> Tetradecanoyl-[acp]. Tetradecanoyl-[acp] + NAD+ <=> trans-Tetradec-2-enoyl-[acp] + NADH + H+ (R04966, EC 1.3.1.9). Catalysed by enoyl-[acyl-carrier protein] reductase I: AYM40_36450; enoyl-[acyl-carrier protein] reductase / trans-2-enoyl-CoA reductase (NAD+): AYM40_10645. Alternatively: Tetradecanoyl-[acp] + NADP+ <=> trans-Tetradec-2-enoyl-[acp] + NADPH + H+ (R04967, EC 1.3.1.10). Catalysed by enoyl-[acyl-carrier protein] reductase I: AYM40_36450.
25) Tetradecanoyl-[acp] + Malonyl-[acyl-carrier protein] => 3-Oxohexadecanoyl-[acp]. Tetradecanoyl-[acp] + Malonyl-[acyl-carrier protein] <=> 3-Oxohexadecanoyl-[acp] + CO2 + Acyl-carrier protein (R04968, EC 2.3.1.179, 2.3.1.41). Catalysed by 3-oxoacyl-[acyl-carrier-protein] synthase I: AYM40_15340, AYM40_15360; 3-oxoacyl-[acyl-carrier-protein] synthase II: AYM40_14685, AYM40_15345.
26) 3-Oxohexadecanoyl-[acp] <=> (3R)-3-Hydroxypalmitoyl-[acyl-carrier protein]. (3R)-3-Hydroxypalmitoyl-[acyl-carrier protein] + NADP+ <=> 3-Oxohexadecanoyl-[acp] + NADPH + H+ (R04543, EC 1.1.1.100). Catalysed by 3-oxoacyl-[acyl-carrier protein] reductase: fabG, AYM40_05870, AYM40_33975, AYM40_04985, AYM40_28310, AYM40_33570.
27) (3R)-3-Hydroxypalmitoyl-[acyl-carrier protein] <=> trans-Hexadec-2-enoyl-[acp]. (3R)-3-Hydroxypalmitoyl-[acyl-carrier protein] <=> trans-Hexadec-2-enoyl-[acp] + H2O (R04544, EC 4.2.1.59). Catalysed by 3-hydroxyacyl-[acyl-carrier-protein] dehydratase: fabZ.
28) trans-Hexadec-2-enoyl-[acp] <=> Hexadecanoyl-[acp]. Hexadecanoyl-[acp] + NAD+ <=> trans-Hexadec-2-enoyl-[acp] + NADH + H+ (R04969, EC 1.3.1.9). Catalysed by enoyl-[acyl-carrier protein] reductase I: AYM40_36450; enoyl-[acyl-carrier protein] reductase / trans-2-enoyl-CoA reductase (NAD+): AYM40_10645. Alternatively: Hexadecanoyl-[acp] + NADP+ <=> trans-Hexadec-2-enoyl-[acp] + NADPH + H+ (R04970, EC 1.3.1.10). Catalysed by enoyl-[acyl-carrier protein] reductase I: AYM40_36450.

Fatty acid biosynthesis, initiation (module M00082, complete in this genome):
1) Acetyl-CoA <=> Malonyl-CoA. ATP + Acetyl-CoA + HCO3- <=> ADP + Orthophosphate + Malonyl-CoA (R00742, EC 6.4.1.2). Catalysed by acetyl-CoA carboxylase, biotin carboxylase subunit: AYM40_17820; acetyl-CoA carboxylase carboxyl transferase subunit alpha: AYM40_13000; acetyl-CoA carboxylase carboxyl transferase subunit beta: AYM40_22175; acetyl-CoA carboxylase biotin carboxyl carrier protein: AYM40_17815.
2) Malonyl-CoA => Malonyl-[acyl-carrier protein]. Malonyl-CoA + Acyl-carrier protein <=> CoA + Malonyl-[acyl-carrier protein] (R01626, EC 2.3.1.39). Catalysed by [acyl-carrier-protein] S-malonyltransferase: AYM40_14700.
3) From the substrate of step 1: Acetyl-CoA => Acetyl-[acyl-carrier protein]. Reaction R01624. No gene is listed for this step.
4) Acetyl-[acyl-carrier protein] + Malonyl-[acyl-carrier protein] => Acetoacetyl-[acp]. Reaction R04355 (AYM40_15340, AYM40_15360, AYM40_14685, AYM40_15345), as in step 1 of module M00083.
* Alternative to steps 3-4: Acetyl-CoA + Malonyl-[acyl-carrier protein] => Acetoacetyl-[acp]. Acetyl-CoA + Malonyl-[acyl-carrier protein] <=> Acetoacetyl-[acp] + CoA + CO2 (R10707, EC 2.3.1.180). Catalysed by 3-oxoacyl-[acyl-carrier-protein] synthase III: AYM40_14705.

Further reactions:
* Hexadecanoic acid => Palmitoyl-CoA. ATP + Hexadecanoic acid + CoA <=> AMP + Palmitoyl-CoA + Diphosphate (R01280, EC 6.2.1.3). Catalysed by long-chain-fatty-acid---CoA ligase: AYM40_36345, AYM40_27575, AYM40_08245, AYM40_18185, AYM40_25895, AYM40_16710.
* Acyl-[acyl-carrier protein] + Malonyl-[acyl-carrier protein] => 3-Oxoacyl-[acyl-carrier protein]. Acyl-[acyl-carrier protein] + Malonyl-[acyl-carrier protein] <=> 3-Oxoacyl-[acyl-carrier protein] + CO2 + Acyl-carrier protein (R02768, EC 2.3.1.179, 2.3.1.41). Catalysed by 3-oxoacyl-[acyl-carrier-protein] synthase I: AYM40_15340, AYM40_15360; 3-oxoacyl-[acyl-carrier-protein] synthase II: AYM40_14685, AYM40_15345.
* 3-Oxoacyl-[acyl-carrier protein] <=> (3R)-3-Hydroxyacyl-[acyl-carrier protein]. (3R)-3-Hydroxyacyl-[acyl-carrier protein] + NADP+ <=> 3-Oxoacyl-[acyl-carrier protein] + NADPH + H+ (R02767, EC 1.1.1.100). Catalysed by 3-oxoacyl-[acyl-carrier protein] reductase: fabG, AYM40_05870, AYM40_33975, AYM40_04985, AYM40_28310, AYM40_33570.
* (3R)-3-Hydroxyacyl-[acyl-carrier protein] <=> trans-2,3-Dehydroacyl-[acyl-carrier protein]. (3R)-3-Hydroxyacyl-[acyl-carrier protein] <=> trans-2,3-Dehydroacyl-[acyl-carrier protein] + H2O (R10208, EC 4.2.1.59). Catalysed by 3-hydroxyacyl-[acyl-carrier-protein] dehydratase: fabZ.
* trans-2,3-Dehydroacyl-[acyl-carrier protein] <=> Acyl-[acyl-carrier protein]. Acyl-[acyl-carrier protein] + NAD+ <=> trans-2,3-Dehydroacyl-[acyl-carrier protein] + NADH + H+ (R01403, EC 1.3.1.9). Catalysed by enoyl-[acyl-carrier protein] reductase I: AYM40_36450; enoyl-[acyl-carrier protein] reductase / trans-2-enoyl-CoA reductase (NAD+): AYM40_10645.
* trans-2,3-Dehydroacyl-[acyl-carrier protein] <=> Acyl-[acyl-carrier protein]. Acyl-[acyl-carrier protein] + NADP+ <=> trans-2,3-Dehydroacyl-[acyl-carrier protein] + NADPH + H+ (R01404, EC 1.3.1.10). Catalysed by enoyl-[acyl-carrier protein] reductase I: AYM40_36450.
* Hexadecanoyl-[acp] + Malonyl-[acyl-carrier protein] => 3-Oxostearoyl-[acp]. Hexadecanoyl-[acp] + Malonyl-[acyl-carrier protein] <=> 3-Oxostearoyl-[acp] + Acyl-carrier protein + CO2 (R07762, EC 2.3.1.179, 2.3.1.41). Catalysed by 3-oxoacyl-[acyl-carrier-protein] synthase I: AYM40_15340, AYM40_15360; 3-oxoacyl-[acyl-carrier-protein] synthase II: AYM40_14685, AYM40_15345.
* 3-Oxostearoyl-[acp] <=> (3R)-3-Hydroxyoctadecanoyl-[acyl-carrier protein]. 3-Oxostearoyl-[acp] + NADPH + H+ <=> (3R)-3-Hydroxyoctadecanoyl-[acyl-carrier protein] + NADP+ (R07763, EC 1.1.1.100). Catalysed by 3-oxoacyl-[acyl-carrier protein] reductase: fabG, AYM40_05870, AYM40_33975, AYM40_04985, AYM40_28310, AYM40_33570.
* (3R)-3-Hydroxyoctadecanoyl-[acyl-carrier protein] <=> (2E)-Octadecenoyl-[acp]. (3R)-3-Hydroxyoctadecanoyl-[acyl-carrier protein] <=> (2E)-Octadecenoyl-[acp] + H2O (R07764, EC 2.3.1.-, 4.2.1.-). Catalysed by 3-hydroxyacyl-[acyl-carrier-protein] dehydratase: fabZ.
* (2E)-Octadecenoyl-[acp] <=> Octadecanoyl-[acyl-carrier protein]. (2E)-Octadecenoyl-[acp] + NADH + H+ <=> Octadecanoyl-[acyl-carrier protein] + NAD+ (R07765, EC 1.3.1.9). Catalysed by enoyl-[acyl-carrier protein] reductase I: AYM40_36450.
* Long-chain fatty acid => Long-chain acyl-CoA. ATP + Long-chain fatty acid + CoA <=> AMP + Diphosphate + Long-chain acyl-CoA (R00390, EC 6.2.1.3). Catalysed by long-chain-fatty-acid---CoA ligase: AYM40_36345, AYM40_27575, AYM40_08245, AYM40_18185, AYM40_25895, AYM40_16710.

Other genes on the map:
* AYM40_14690: acyl carrier protein [K02078]
* AYM40_15400: acyl carrier protein [K02078]
* AYM40_15405: acyl carrier protein [K02078]

Modules complete in this genome:
* beta-Oxidation, acyl-CoA synthesis (M00086)
* Fatty acid biosynthesis, initiation (M00082)
* Fatty acid biosynthesis, elongation (M00083)
